formate assimilation into 5,10-methylenetetrahydrofolate in an organism or community that the file does not name
Subsystem of Mada106 (Talon-Jost/SynCom), a genome-scale metabolic model of an organism or community that the file does not name. It holds 3 reactions and 2 genes.

1. Formate:tetrahydrofolate ligase (ADP-forming), EC 6.3.4.3
   ATP + Formate + Tetrahydrofolate -> Phosphate + ADP + 10-Formyltetrahydrofolate  (cytosol)
   KEGG R00943; MetaNetX MNXR99672

2. 5,10-Methenyltetrahydrofolate 5-hydrolase(decyclizing), EC 3.5.4.9
   H2O + 5-10-Methenyltetrahydrofolate <-> H+ + 10-Formyltetrahydrofolate  (cytosol)
   Genes: gnl_DSMZ_unitig_0_quiver_consensus_2416549_2415719
   KEGG R01655; MetaNetX MNXR101748

3. 5,10-methylenetetrahydrofolate:NADP+ oxidoreductase, EC 1.5.1.5
   NADP + 5-10-Methylenetetrahydrofolate <-> NADPH + 5-10-Methenyltetrahydrofolate  (cytosol)
   Genes: gnl_DSMZ_unitig_0_quiver_consensus_2416555_2415722
   KEGG R01220; MetaNetX MNXR101749

Genes: gnl_DSMZ_unitig_0_quiver_consensus_2416555_2415722, gnl_DSMZ_unitig_0_quiver_consensus_2416549_2415719